One subsystem of JX_bin_29_pep (JianfengLiu1/Biohydrogen_GEMs_iMeta), a genome-scale metabolic model of an organism or community that the file does not name: 3 reactions and 3 genes.
The model file names no subsystems; reactions are grouped by the subsystem or pathway that their identifiers have in BiGG, VMH, KEGG or MetaCyc, so a group may be only a fragment of its pathway.

reaction | equation | compartment | EC | gene rule | PMID
CT6PT | CTP + D-Tagatose 6-phosphate -> CDP + H+ + D-Tagatose 1,6-biphosphate | cytosol | - | JX_bin_29_GM000161 or JX_bin_29_GM000254 | -
Galactose 1 phosphate uridylyltransferase | Alpha-D-Galactose 1-phosphate + H+ + UTP <-> Diphosphate + UDPgalactose | cytosol | 2.7.7.10, 2.7.7.64 | JX_bin_29_GM000566 | -
UT6PT | D-Tagatose 6-phosphate + UTP -> H+ + D-Tagatose 1,6-biphosphate + UDP | cytosol | - | JX_bin_29_GM000161 or JX_bin_29_GM000254 | -

Genes: JX_bin_29_GM000161, JX_bin_29_GM000254, JX_bin_29_GM000566

Subsystem: Galactose metabolism